One subsystem of AGORA2 Helicobacter pylori NQ4053, a genome-scale metabolic model of Helicobacter pylori NQ4053, version 2.01: 13 reactions and 20 genes.
Reactions are grouped by the subsystem they have in other AGORA2 strains.

1. Acetyl Coenzyme A C-Acetyltransferase, EC 2.3.1.9
   2 Acetyl-CoA <=> Acetoacetyl-CoA + Coenzyme A  (cytoplasm)
   Genes: AYS37_RS03020 or AYS37_RS03020 or WP_001006938.1

2. 2-Aminomuconate Reductase, EC 1.5.1.-
   2-aminomuconate(2-) + Water + proton + Nicotinamide adenine dinucleotide phosphate - reduced => 2-oxoadipate(2-) + Nicotinamide adenine dinucleotide phosphate + Ammonium  (cytoplasm)
   Genes: WP_001169299.1

3. anthranilate synthase, EC 4.1.3.27
   chorismate + L-glutamine => anthranilate + L-glutamate + proton + Pyruvate  (cytoplasm)
   Genes: 992027.3.1357_2.peg or 992027.3.1358_1.peg

4. anthranilate phosphoribosyltransferase, EC 2.4.2.18
   anthranilate + 5-Phospho-alpha-D-ribose 1-diphosphate => Diphosphate + N-(5-Phospho-D-ribosyl)anthranilate  (cytoplasm)
   Genes: 992027.3.1356_5.peg

5. phosphoribosylanthranilate isomerase, EC 5.3.1.24
   N-(5-Phospho-D-ribosyl)anthranilate <=> 1-(2-Carboxyphenylamino)-1-deoxy-D-ribulose 5-phosphate  (cytoplasm)
   Genes: 992027.3.1355_9_6.peg

6. indole-3-glycerol-phosphate synthase, EC 4.1.1.48
   1-(2-Carboxyphenylamino)-1-deoxy-D-ribulose 5-phosphate + proton => C-(3-Indolyl)-glycerol 3-phosphate + Carbon dioxide + Water  (cytoplasm)
   Genes: 992027.3.1355_9_6.peg

7. tryptophan synthase (indoleglycerol phosphate), EC 4.2.1.20
   C-(3-Indolyl)-glycerol 3-phosphate + L-serine => Glyceraldehyde 3-phosphate + Water + L-tryptophan  (cytoplasm)
   Genes: 992027.3.1353_10.peg or 992027.3.1354_11.peg

8. (1S,2R)-1-C-(indol-3-yl)glycerol 3-phosphate, EC 4.2.1.20
   C-(3-Indolyl)-glycerol 3-phosphate <=> Glyceraldehyde 3-phosphate + Indole  (cytoplasm)
   Genes: (AYS37_RS06460 and AYS37_RS06455) or AYS37_RS01150

9. tryptophan synthase (indole), EC 4.2.1.122, 4.2.1.20
   Indole + L-serine => Water + L-tryptophan  (cytoplasm)
   Genes: (AYS37_RS06460 and AYS37_RS06455) or AYS37_RS01150

10. anthranilate synthase 2, EC 4.1.3.27
   chorismate + Ammonium => anthranilate + Water + proton + Pyruvate  (cytoplasm)
   Genes: AYS37_RS06480 and AYS37_RS06475

11. 5-(2-Formylethyl)-4,6-dihydroxypicolinate: NADP+ Oxidoreductase
   5-(beta-Formylethyl)-4,6-dihydroxypicolinate + Water + Nicotinamide adenine dinucleotide phosphate <=> 5-(beta-Carboxyethyl)-4,6-dihydroxypicolinate + 2 proton + Nicotinamide adenine dinucleotide phosphate - reduced  (cytoplasm)
   Genes: WP_000860951.1 or AYS37_RS05975

12. 5-(2-Formylethyl)-4,6-dihydroxypicolinate: NAD+ Oxidoreductase
   5-(beta-Formylethyl)-4,6-dihydroxypicolinate + Water + Nicotinamide adenine dinucleotide <=> 5-(beta-Carboxyethyl)-4,6-dihydroxypicolinate + 2 proton + Nicotinamide adenine dinucleotide - reduced  (cytoplasm)
   Genes: AYS37_RS05975 or WP_000860951.1

13. Catalase, EC 1.11.1.6
   2 3-hydroxyanthranilate + 4 O2 => Cinnavalininate + 2 Hydrogen peroxide + 4 proton + 2 superoxide  (cytoplasm)
   Genes: AYS37_RS03930 or WP_000724189.1 or AYS37_RS02140 or WP_000247350.1

Genes: AYS37_RS03020, WP_001006938.1, WP_001169299.1, 992027.3.1356_5.peg, 992027.3.1357_2.peg, 992027.3.1358_1.peg, AYS37_RS06480, AYS37_RS06475, WP_000860951.1, AYS37_RS05975, AYS37_RS03930, WP_000724189.1, AYS37_RS02140, WP_000247350.1, 992027.3.1355_9_6.peg, 992027.3.1353_10.peg, 992027.3.1354_11.peg, AYS37_RS06460, AYS37_RS06455, AYS37_RS01150

Subsystem: Tryptophan metabolism